# Cardiolipin Biosynthesis CL(8:0/14:0/22:0/22:0) (SMP0674415)

Organism: Rattus norvegicus
Category: Metabolite Pathway / Metabolic
Propagated by homology from SMP0230296

## Description
Cardiolipin (CL) is an important component of the inner mitochondrial membrane where it constitutes about 20% of the total lipid composition. It is essential for the optimal function of numerous enzymes that are involved in mitochondrial energy metabolism (Wikipedia). Cardiolipin biosynthesis occurs mainly in the mitochondria, but there also exists an alternative synthesis route for CDP-diacylglycerol that takes place in the endoplasmic reticulum. This second route may supplement this pathway. All membrane-localized enzymes are coloured dark green in the image. First, dihydroxyacetone phosphate (or glycerone phosphate) from glycolysis is used by the cytosolic enzyme glycerol-3-phosphate dehydrogenase [NAD(+)] to synthesize sn-glycerol 3-phosphate. Second, the mitochondrial outer membrane enzyme glycerol-3-phosphate acyltransferase esterifies an acyl-group to the sn-1 position of sn-glycerol 3-phosphate to form 1-acyl-sn-glycerol 3-phosphate (lysophosphatidic acid or LPA). Third, the enzyme 1-acyl-sn-glycerol-3-phosphate acyltransferase converts LPA into phosphatidic acid (PA or 1,2-diacyl-sn-glycerol 3-phosphate) by esterifying an acyl-group to the sn-2 position of the glycerol backbone. PA is then transferred to the inner mitochondrial membrane to continue cardiolipin synthesis. Fourth, magnesium-dependent phosphatidate cytidylyltransferase catalyzes the conversion of PA into CDP-diacylglycerol. Fifth, CDP-diacylglycerol--glycerol-3-phosphate 3-phosphatidyltransferase synthesizes phosphatidylglycerophosphate (PGP). Sixth, phosphatidylglycerophosphatase and protein-tyrosine phosphatase dephosphorylates PGP to form phosphatidylglycerol (PG). Last, cardiolipin synthase catalyzes the synthesis of cardiolipin by transferring a phosphatidyl group from a second CDP-diacylglycerol to PG. It requires a divalent metal cation cofactor.

## References
PMID 15057822, PMID 22673903, PMID 15489334, PMID 15632090